Propanoate metabolism - Sphingorhabdus sp. M41
KEGG pathway sphg00640
Organism: Sphingorhabdus sp. M41 (Prokaryotes > Bacteria > Alphaproteobacteria > Sphingorhabdus)
Projected from a reference pathway through KEGG orthologs, so not all of it need apply to this organism.
Class: Metabolism > Carbohydrate metabolism

## Propanoyl-CoA metabolism, propanoyl-CoA => succinyl-CoA (module M00741, complete in this genome)
(1) Propanoyl-CoA => (S)-Methylmalonyl-CoA. ATP + Propanoyl-CoA + HCO3- <=> ADP + Orthophosphate + (S)-Methylmalonyl-CoA (R01859, EC 6.4.1.3). Catalysed by propionyl-CoA carboxylase alpha subunit: AZE99_07740; propionyl-CoA carboxylase beta subunit: AZE99_07700.
(2) (S)-Methylmalonyl-CoA <=> (R)-Methylmalonyl-CoA. (R)-Methylmalonyl-CoA <=> (S)-Methylmalonyl-CoA (R02765, EC 5.1.99.1). Catalysed by methylmalonyl-CoA/ethylmalonyl-CoA epimerase: AZE99_07715.
(3) (R)-Methylmalonyl-CoA <=> Succinyl-CoA (R00833, EC 5.4.99.2). Catalysed by methylmalonyl-CoA mutase: AZE99_07725.

## Further reactions
- Propenoyl-CoA <=> 3-Hydroxypropionyl-CoA. 3-Hydroxypropionyl-CoA <=> Propenoyl-CoA + H2O (R03045, EC 4.2.1.17). Catalysed by enoyl-CoA hydratase: AZE99_10510; 3-hydroxyacyl-CoA dehydrogenase / enoyl-CoA hydratase / 3-hydroxybutyryl-CoA epimerase: AZE99_15795.
- 3-Oxopropanoate => Acetyl-CoA. 3-Oxopropanoate + CoA + NAD+ <=> Acetyl-CoA + CO2 + NADH + H+ (R00705, EC 1.2.1.18, 1.2.1.27). Catalysed by malonate-semialdehyde dehydrogenase (acetylating) / methylmalonate-semialdehyde dehydrogenase: AZE99_10535.
- 3-Oxopropanoate => Acetyl-CoA. 3-Oxopropanoate + CoA + NADP+ <=> Acetyl-CoA + CO2 + NADPH + H+ (R00706, EC 1.2.1.18). Catalysed by malonate-semialdehyde dehydrogenase (acetylating) / methylmalonate-semialdehyde dehydrogenase: AZE99_10535.
- Propanoyl-CoA <=> Propionyladenylate. Propionyladenylate + CoA <=> AMP + Propanoyl-CoA (R00926, EC 6.2.1.1). Catalysed by acetyl-CoA synthetase: AZE99_00685, AZE99_07930, AZE99_13690.
- Propionyladenylate <=> Propanoate. ATP + Propanoate <=> Diphosphate + Propionyladenylate (R01354, EC 6.2.1.1). Catalysed by acetyl-CoA synthetase: AZE99_00685, AZE99_07930, AZE99_13690.
- Thiamin diphosphate + 2-Oxobutanoate => 2-(alpha-Hydroxypropyl)thiamine diphosphate. 2-Oxobutanoate + Thiamin diphosphate <=> 2-(alpha-Hydroxypropyl)thiamine diphosphate + CO2 (R10996, EC 1.2.4.4). Catalysed by 2-oxoisovalerate dehydrogenase E1 component subunit alpha: AZE99_05990; 2-oxoisovalerate dehydrogenase E1 component subunit beta: AZE99_05995.
- 2-(alpha-Hydroxypropyl)thiamine diphosphate + Enzyme N6-(lipoyl)lysine <=> Enzyme N6-(S-propyldihydrolipoyl)lysine + Thiamin diphosphate (R10997, EC 1.2.4.4). Catalysed by 2-oxoisovalerate dehydrogenase E1 component subunit alpha: AZE99_05990; 2-oxoisovalerate dehydrogenase E1 component subunit beta: AZE99_05995.
- Enzyme N6-(S-propyldihydrolipoyl)lysine => Enzyme N6-(dihydrolipoyl)lysine + Propanoyl-CoA. Propanoyl-CoA + Enzyme N6-(dihydrolipoyl)lysine <=> CoA + Enzyme N6-(S-propyldihydrolipoyl)lysine (R10998, EC 2.3.1.168). Catalysed by 2-oxoisovalerate dehydrogenase E2 component (dihydrolipoyl transacylase): AZE99_06000.
- Enzyme N6-(dihydrolipoyl)lysine => Enzyme N6-(lipoyl)lysine. Enzyme N6-(dihydrolipoyl)lysine + NAD+ <=> Enzyme N6-(lipoyl)lysine + NADH + H+ (R07618, EC 1.8.1.4). Catalysed by dihydrolipoyl dehydrogenase: AZE99_01220, AZE99_07015, AZE99_07795.
- Propenoyl-CoA => Propanoyl-CoA. Propanoyl-CoA + NADP+ <=> Propenoyl-CoA + NADPH + H+ (R00919, EC 1.3.1.-). Catalysed by acrylyl-CoA reductase (NADPH): AZE99_00755.
- Acetyl-CoA => Malonyl-CoA. ATP + Acetyl-CoA + HCO3- <=> ADP + Orthophosphate + Malonyl-CoA (R00742, EC 6.4.1.2). Catalysed by acetyl-CoA carboxylase, biotin carboxylase subunit: AZE99_14715; acetyl-CoA carboxylase carboxyl transferase subunit alpha: AZE99_10205; acetyl-CoA carboxylase carboxyl transferase subunit beta: AZE99_05715; acetyl-CoA carboxylase biotin carboxyl carrier protein: AZE99_14710.
- (S)-Methylmalonate semialdehyde => Propanoyl-CoA. (S)-Methylmalonate semialdehyde + CoA + NAD+ <=> Propanoyl-CoA + CO2 + NADH + H+ (R00935, EC 1.2.1.27). Catalysed by malonate-semialdehyde dehydrogenase (acetylating) / methylmalonate-semialdehyde dehydrogenase: AZE99_10535.
- Succinate <=> Succinyl-CoA. ATP + Succinate + CoA <=> ADP + Orthophosphate + Succinyl-CoA (R00405, EC 6.2.1.5). Catalysed by succinyl-CoA synthetase alpha subunit: AZE99_01205; succinyl-CoA synthetase beta subunit: sucC (AZE99_15165).

## Modules complete in this genome
- Propanoyl-CoA metabolism, propanoyl-CoA => succinyl-CoA (M00741)
